Reactions with no subsystem in Saccharomyces cerevisiae S288C (part 14 of 121)
Subsystem of pcSecYeast_NG (edkerk/pcSecYeastSpecies), a genome-scale metabolic model of Saccharomyces cerevisiae S288C. It holds 21536 reactions and 874 genes.

2879. L-threonine deaminase
   L-threonine => 2-oxobutanoate + ammonium  (mitochondrion)
   Genes: ILV1

2880. lanosterol synthase
   (S)-2,3-epoxysqualene => lanosterol  (cytoplasm)
   Genes: ERG7

2881. cytochrome P450 lanosterol 14-alpha-demethylase (NADP)
   2 H+ + 3 NADPH + 3 oxygen + lanosterol => formate + 4 H2O + 3 NADP(+) + 4,4-dimethyl-5alpha-cholesta-8,14,24-trien-3beta-ol  (cytoplasm)
   Genes: ERG11 and NCP1

2882. C-14 sterol reductase
   H+ + NADPH + 4,4-dimethyl-5alpha-cholesta-8,14,24-trien-3beta-ol => NADP(+) + 14-demethyllanosterol  (cytoplasm)
   Genes: ERG24

2883. C-4 sterol methyl oxidase (4,4-dimethylzymosterol)
   3 H+ + 3 NADPH + 3 oxygen + 14-demethyllanosterol => 4 H2O + 3 NADP(+) + 4beta-methylzymosterol-4alpha-carboxylic acid  (cytoplasm)
   Genes: ERG25

2884. C-3 sterol dehydrogenase (4-methylzymosterol)
   NAD + 4beta-methylzymosterol-4alpha-carboxylic acid => H+ + NADH + CO2 + 3-dehydro-4-methylzymosterol  (cytoplasm)
   Genes: ERG26

2885. C-3 sterol keto reductase (4-methylzymosterol)
   H+ + NADPH + 3-dehydro-4-methylzymosterol => NADP(+) + 4alpha-methylzymosterol  (cytoplasm)
   Genes: ERG27

2886. C-4 methyl sterol oxidase
   H+ + NADPH + oxygen + 4alpha-methylzymosterol => H2O + NADP(+) + zymosterol intermediate 1a  (cytoplasm)
   Genes: ERG25

2887. C-4 methyl sterol oxidase
   H+ + NADPH + oxygen + zymosterol intermediate 1a => 2 H2O + NADP(+) + zymosterol intermediate 1b  (cytoplasm)
   Genes: ERG25

2888. C-4 methyl sterol oxidase
   H+ + NADPH + oxygen + zymosterol intermediate 1b => H2O + NADP(+) + zymosterol intermediate 1c  (cytoplasm)
   Genes: ERG25

2889. lysyl-tRNA synthetase
   ATP + L-lysine + tRNA(Lys) => AMP + diphosphate + Lys-tRNA(Lys)  (mitochondrion)
   Genes: MSK1

2890. MIPC synthase
   GDP-alpha-D-mannose + inositol-P-ceramide A (C24) => GDP + mannosylinositol phosphorylceramide A (C24)  (Golgi)
   Genes: CSG2 and CSH1

2891. MIPC synthase
   GDP-alpha-D-mannose + inositol-P-ceramide A (C24) => GDP + mannosylinositol phosphorylceramide A (C24)  (Golgi)
   Genes: CSG2 and SUR1

2892. MIPC synthase
   GDP-alpha-D-mannose + inositol-P-ceramide A (C26) => GDP + mannosylinositol phosphorylceramide A (C26)  (Golgi)
   Genes: CSG2 and CSH1

2893. MIPC synthase
   GDP-alpha-D-mannose + inositol-P-ceramide A (C26) => GDP + mannosylinositol phosphorylceramide A (C26)  (Golgi)
   Genes: CSG2 and SUR1

2894. MIPC synthase
   GDP-alpha-D-mannose + inositol-P-ceramide B' (C24) => GDP + mannosylinositol phosphorylceramide B' (C24)  (Golgi)
   Genes: CSG2 and CSH1

2895. MIPC synthase
   GDP-alpha-D-mannose + inositol-P-ceramide B' (C24) => GDP + mannosylinositol phosphorylceramide B' (C24)  (Golgi)
   Genes: CSG2 and SUR1

2896. MIPC synthase
   GDP-alpha-D-mannose + inositol-P-ceramide B' (C26) => GDP + mannosylinositol phosphorylceramide B' (C26)  (Golgi)
   Genes: CSG2 and CSH1

2897. MIPC synthase
   GDP-alpha-D-mannose + inositol-P-ceramide B' (C26) => GDP + mannosylinositol phosphorylceramide B' (C26)  (Golgi)
   Genes: CSG2 and SUR1

2898. MIPC synthase
   GDP-alpha-D-mannose + inositol-P-ceramide B (C24) => GDP + mannosylinositol phosphorylceramide B (C24)  (Golgi)
   Genes: CSG2 and CSH1

2899. MIPC synthase
   GDP-alpha-D-mannose + inositol-P-ceramide B (C24) => GDP + mannosylinositol phosphorylceramide B (C24)  (Golgi)
   Genes: CSG2 and SUR1

2900. MIPC synthase
   GDP-alpha-D-mannose + inositol-P-ceramide B (C26) => GDP + mannosylinositol phosphorylceramide B (C26)  (Golgi)
   Genes: CSG2 and CSH1

2901. MIPC synthase
   GDP-alpha-D-mannose + inositol-P-ceramide B (C26) => GDP + mannosylinositol phosphorylceramide B (C26)  (Golgi)
   Genes: CSG2 and SUR1

2902. MIPC synthase
   GDP-alpha-D-mannose + inositol-P-ceramide C (C24) => GDP + mannosylinositol phosphorylceramide C (C24)  (Golgi)
   Genes: CSG2 and CSH1

2903. MIPC synthase
   GDP-alpha-D-mannose + inositol-P-ceramide C (C24) => GDP + mannosylinositol phosphorylceramide C (C24)  (Golgi)
   Genes: CSG2 and SUR1

2904. MIPC synthase
   GDP-alpha-D-mannose + inositol-P-ceramide C (C26) => GDP + mannosylinositol phosphorylceramide C (C26)  (Golgi)
   Genes: CSG2 and CSH1

2905. MIPC synthase
   GDP-alpha-D-mannose + inositol-P-ceramide C (C26) => GDP + mannosylinositol phosphorylceramide C (C26)  (Golgi)
   Genes: CSG2 and SUR1

2906. MIPC synthase
   GDP-alpha-D-mannose + inositol-P-ceramide D (C24) => GDP + mannosylinositol phosphorylceramide D (C24)  (Golgi)
   Genes: CSG2 and CSH1

2907. MIPC synthase
   GDP-alpha-D-mannose + inositol-P-ceramide D (C24) => GDP + mannosylinositol phosphorylceramide D (C24)  (Golgi)
   Genes: CSG2 and SUR1

2908. MIPC synthase
   GDP-alpha-D-mannose + inositol-P-ceramide D (C26) => GDP + mannosylinositol phosphorylceramide D (C26)  (Golgi)
   Genes: CSG2 and CSH1

2909. MIPC synthase
   GDP-alpha-D-mannose + inositol-P-ceramide D (C26) => GDP + mannosylinositol phosphorylceramide D (C26)  (Golgi)
   Genes: CSG2 and SUR1

2910. NAD diphosphatase
   NAD + H2O => 2 H+ + AMP + NMN  (peroxisome)
   Genes: NPY1

2911. NAD kinase
   NAD + ATP => H+ + NADP(+) + ADP  (cytoplasm)
   Genes: YEF1

2912. NAD kinase
   NAD + ATP => H+ + NADP(+) + ADP  (cytoplasm)
   Genes: UTR1

2913. NAD kinase
   NAD + ATP => H+ + NADP(+) + ADP  (mitochondrion)
   Genes: YEF1

2914. NAD kinase
   NAD + ATP => H+ + NADP(+) + ADP  (mitochondrion)
   Genes: UTR1

2915. NAD kinase
   NAD + ATP => H+ + NADP(+) + ADP  (mitochondrion)
   Genes: POS5

2916. NAD nucleosidase nuclear
   H2O + NAD => H+ + ADP-ribose + nicotinamide  (nucleus)
   Genes: SIR2

2917. NAD nucleosidase nuclear
   H2O + NAD => H+ + ADP-ribose + nicotinamide  (nucleus)
   Genes: HST4

2918. NAD nucleosidase nuclear
   H2O + NAD => H+ + ADP-ribose + nicotinamide  (nucleus)
   Genes: HST1

2919. NAD nucleosidase nuclear
   H2O + NAD => H+ + ADP-ribose + nicotinamide  (nucleus)
   Genes: HST3

2920. NAD nucleosidase nuclear
   H2O + NAD => H+ + ADP-ribose + nicotinamide  (nucleus)
   Genes: HST2

2921. NADH kinase
   NADH + ATP => H+ + NADPH + ADP  (cytoplasm)
   Genes: YEF1

2922. NADH kinase
   NADH + ATP => H+ + NADPH + ADP  (cytoplasm)
   Genes: UTR1

2923. NADH kinase mitochondrial
   NADH + ATP => H+ + NADPH + ADP  (mitochondrion)
   Genes: YEF1

2924. NADH kinase mitochondrial
   NADH + ATP => H+ + NADPH + ADP  (mitochondrion)
   Genes: UTR1

2925. NADH kinase mitochondrial
   NADH + ATP => H+ + NADPH + ADP  (mitochondrion)
   Genes: POS5

2926. NADH:ubiquinone oxidoreductase
   H+ + NADH + ubiquinone-6 => NAD + ubiquinol-6  (mitochondrion)
   Genes: NDI1

2927. NAPRtase
   H+ + nicotinate + PRPP => diphosphate + nicotinic acid D-ribonucleotide  (mitochondrion)
   Genes: NPT1

2928. nicotinamide-nucleotide adenylyltransferase
   ATP + H+ + NMN => diphosphate + NAD  (nucleus)
   Genes: NMA2

2929. nicotinamide-nucleotide adenylyltransferase
   ATP + H+ + NMN => diphosphate + NAD  (nucleus)
   Genes: NMA1

2930. nicotinate-nucleotide diphosphorylase (carboxylating)
   2 H+ + PRPP + quinolinate => CO2 + diphosphate + nicotinic acid D-ribonucleotide  (mitochondrion)
   Genes: BNA6

2931. nucleoside diphosphatase
   H2O + ADP => H+ + phosphate + AMP  (cytoplasm)
   Genes: YND1

2932. nucleoside diphosphatase
   H2O + GDP => H+ + phosphate + GMP  (cytoplasm)
   Genes: YND1

2933. nucleoside diphosphatase
   UDP + H2O => H+ + phosphate + UMP  (cytoplasm)
   Genes: YND1

2934. nucleoside diphosphatase
   H2O + UDP => H+ + phosphate + UMP  (Golgi)
   Genes: GDA1

2935. nucleoside diphosphate kinase
   ATP + GDP => ADP + GTP  (cytoplasm)
   Genes: YNK1

2936. nucleoside triphosphatase
   H2O + GTP => H+ + phosphate + GDP  (cytoplasm)
   Genes: FUN12

2937. nucleoside triphosphatase
   H2O + GTP => H+ + phosphate + GDP  (cytoplasm)
   Genes: DNM1

2938. nucleoside triphosphatase
   H2O + GTP => H+ + phosphate + GDP  (cytoplasm)
   Genes: YND1

2939. nucleoside-diphosphatase (GDP), Golgi
   GDP + H2O => H+ + phosphate + GMP  (Golgi)
   Genes: GDA1

2940. nucleoside-diphosphate kinase (ATP:UDP)
   UDP + ATP => ADP + UTP  (cytoplasm)
   Genes: YNK1

2941. phenylalanyl-tRNA synthetase
   ATP + L-phenylalanine + tRNA(Phe) => AMP + diphosphate + Phe-tRNA(Phe)  (mitochondrion)
   Genes: MSF1

2942. porphobilinogen synthase
   2 5-aminolevulinate => H+ + 2 H2O + porphobilinogen  (cytoplasm)
   Genes: HEM2

2943. hydroxymethylbilane synthase
   H2O + 4 porphobilinogen => 4 ammonium + preuroporphyrinogen  (cytoplasm)
   Genes: HEM3

2944. uroporphyrinogen-III synthase
   preuroporphyrinogen => H2O + uroporphyrinogen III  (cytoplasm)
   Genes: HEM4

2945. uroporphyrinogen decarboxylase (uroporphyrinogen III)
   4 H+ + uroporphyrinogen III => 4 CO2 + coproporphyrinogen III  (cytoplasm)
   Genes: HEM12

2946. coproporphyrinogen oxidase (O2 required)
   2 H+ + oxygen + coproporphyrinogen III => 2 H2O + 2 CO2 + protoporphyrinogen  (cytoplasm)
   Genes: HEM13

2947. proline oxidase (NAD)
   FAD + L-proline => 1-pyrroline-5-carboxylate + FADH2  (mitochondrion)
   Genes: PUT1

2948. protoporphyrinogen oxidase
   3 oxygen + 2 protoporphyrinogen => 6 H2O + 2 protoporphyrin  (mitochondrion)
   Genes: HEM14

2949. ferrochelatase
   iron(2+) + protoporphyrin => 2 H+ + ferroheme b  (mitochondrion)
   Genes: HEM15

2950. Heme O synthase
   H2O + ferroheme b + farnesyl diphosphate => diphosphate + heme o  (mitochondrion)
   Genes: COX10

2951. heme O monooxygenase
   NADH + oxygen + heme o => H2O + NAD + heme a  (mitochondrion)
   Genes: COX15

2952. heme O monooxygenase
   NADH + oxygen + heme o => H2O + NAD + heme a  (mitochondrion)
   Genes: ARH1 and YAH1

2953. Cytochrome c apocytochrome-c-lyase
   ferroheme b + Apocytochrome c => Cytochrome c  (mitochondrion)
   Genes: CYC3

2954. Cytochrome c apocytochrome-c-lyase
   Cytochrome c => ferroheme b + Apocytochrome c  (mitochondrion)
   Genes: CYC3

2955. Cytochrome c apocytochrome-c-lyase
   ferroheme b + Apocytochrome c => Cytochrome c  (mitochondrion)
   Genes: CYT2

2956. Cytochrome c apocytochrome-c-lyase
   Cytochrome c => ferroheme b + Apocytochrome c  (mitochondrion)
   Genes: CYT2

2957. purine-nucleoside phosphorylase
   phosphate + nicotinamide ribose => H+ + nicotinamide + alpha-D-ribose 1-phosphate(2-)  (cytoplasm)
   Genes: URH1 and MEU1 and PNP1

2958. riboflavin kinase
   ATP + riboflavin => H+ + ADP + FMN  (mitochondrion)
   Genes: FMN1

2959. FMN adenylyltransferase
   H+ + ATP + FMN => diphosphate + FAD  (mitochondrion)
   Genes: FAD1

2960. ribonucleotide reductase
   ADP + TRX1 => H2O + dADP + TRX1 disulphide  (nucleus)
   Genes: RNR1

2961. ribonucleotide reductase
   ADP + TRX1 => H2O + dADP + TRX1 disulphide  (nucleus)
   Genes: RNR4

2962. ribonucleotide reductase
   ADP + TRX1 => H2O + dADP + TRX1 disulphide  (nucleus)
   Genes: RNR3

2963. ribonucleotide reductase
   ADP + TRX1 => H2O + dADP + TRX1 disulphide  (nucleus)
   Genes: RNR2

2964. ribonucleotide reductase
   TRX1 + CDP => H2O + TRX1 disulphide + dCDP  (nucleus)
   Genes: RNR1

2965. ribonucleotide reductase
   TRX1 + CDP => H2O + TRX1 disulphide + dCDP  (nucleus)
   Genes: RNR4

2966. ribonucleotide reductase
   TRX1 + CDP => H2O + TRX1 disulphide + dCDP  (nucleus)
   Genes: RNR3

2967. ribonucleotide reductase
   TRX1 + CDP => H2O + TRX1 disulphide + dCDP  (nucleus)
   Genes: RNR2

2968. ribonucleotide reductase
   TRX1 + GDP => H2O + TRX1 disulphide + dGDP  (nucleus)
   Genes: RNR1

2969. ribonucleotide reductase
   TRX1 + GDP => H2O + TRX1 disulphide + dGDP  (nucleus)
   Genes: RNR4

2970. ribonucleotide reductase
   TRX1 + GDP => H2O + TRX1 disulphide + dGDP  (nucleus)
   Genes: RNR3

2971. ribonucleotide reductase
   TRX1 + GDP => H2O + TRX1 disulphide + dGDP  (nucleus)
   Genes: RNR2

2972. ribosylnicotinamide kinase
   ATP + nicotinamide ribose => H+ + ADP + NMN  (cytoplasm)
   Genes: NRK1

2973. nicotinamide-nucleotide adenylyltransferase
   H+ + ATP + NMN => NAD + diphosphate  (cytoplasm)
   Genes: POF1

2974. nicotinamide-nucleotide adenylyltransferase
   H+ + ATP + NMN => NAD + diphosphate  (cytoplasm)
   Genes: NMA1

2975. squalene epoxidase (NAD)
   H+ + oxygen + NADH + squalene => H2O + (S)-2,3-epoxysqualene + NAD  (endoplasmic reticulum)
   Genes: ERG1

2976. squalene epoxidase (NADP)
   H+ + NADPH + oxygen + squalene => NADP(+) + H2O + (S)-2,3-epoxysqualene  (endoplasmic reticulum)
   Genes: ERG1

2977. sucrose hydrolyzing enxyme
   H2O + sucrose => D-glucose + D-fructose  (extracellular)
   Genes: SUC2

2978. thiamin diphosphatase
   2 H2O + TDP => 2 phosphate + H+ + thiamine  (extracellular)
   Genes: PHO3

2979. thiamin phosphatase
   H2O + TMP => phosphate + thiamine  (extracellular)
   Genes: PHO3

2980. thioredoxin
   TRX1 + hydrogen peroxide => 2 H2O + TRX1 disulphide  (nucleus)
   Genes: TRX2 and DOT5

2981. thioredoxin
   TRX1 + hydrogen peroxide => 2 H2O + TRX1 disulphide  (nucleus)
   Genes: DOT5 and TRX1

2982. threonyl-tRNA synthetase
   ATP + L-threonine + tRNA(Thr) => AMP + diphosphate + Thr-tRNA(Thr)  (mitochondrion)
   Genes: MST1

2983. trans-pentaprenyltranstransferase
   isopentenyl diphosphate + pentaprenyl diphosphate => diphosphate + hexaprenyl diphosphate  (mitochondrion)
   Genes: COQ1

2984. tryptophanyl-tRNA synthetase
   ATP + L-tryptophan + tRNA(Trp) => AMP + diphosphate + Trp-tRNA(Trp)  (mitochondrion)
   Genes: MSW1

2985. tyrosyl-tRNA synthetase
   ATP + L-tyrosine + tRNA(Tyr) => AMP + diphosphate + Tyr-tRNA(Tyr)  (mitochondrion)
   Genes: MSY1

2986. UMP kinase
   ATP + UMP => ADP + UDP  (nucleus)
   Genes: URA6

2987. uridylate kinase (dUMP)
   ATP + dUMP => ADP + dUDP  (nucleus)
   Genes: URA6

2988. xylose reductase
   H+ + NADPH + D-xylose => NADP(+) + xylitol  (cytoplasm)
   Genes: GRE3

2989. 5'-nucleotidase (AMP)
   H2O + AMP => phosphate + adenosine  (cytoplasm)

2990. 5-formyltetrahydrofolate:10-formyltetrahydrofolate isomerase
   H2O + ATP + 5-formyltetrahydrofolic acid => H+ + phosphate + ADP + 10-formyl-THF  (cytoplasm)
   Genes: FAU1

2991. bicarbonate formation
   H2O + CO2 <=> H+ + bicarbonate  (mitochondrion)

2992. threonylcarbamoyladenylate synthase in mitochondrion
   ATP + bicarbonate + L-threonine => H2O + diphosphate + TC-AMP  (mitochondrion)

2993. bicarbonate formation
   H2O + CO2 <=> H+ + bicarbonate  (nucleus)

2994. bicarbonate formation
   H2O + CO2 => H+ + bicarbonate  (cytoplasm)
   Genes: NCE103

2995. bicarbonate formation
   H+ + bicarbonate => H2O + CO2  (cytoplasm)
   Genes: NCE103

2996. bicarbonate formation
   H2O + CO2 <=> H+ + bicarbonate  (extracellular)

2997. CMP nucleosidase
   H2O + CMP => cytosine + ribose-5-phosphate  (cytoplasm)

2998. cytosine deaminase
   H+ + H2O + cytosine => ammonium + uracil  (cytoplasm)
   Genes: FCY1

2999. cytidylate kinase (CMP)
   CMP + ATP => ADP + CDP  (cytoplasm)

3000. ATP deamination
   H+ + H2O + ATP => ammonium + ITP  (cytoplasm)

3001. nucleoside triphosphatase
   H2O + ITP => H+ + phosphate + IDP  (cytoplasm)
   Genes: YND1

3002. nucleoside diphosphatase
   H2O + IDP => H+ + phosphate + IMP  (cytoplasm)
   Genes: YND1

3003. nucleoside diphosphate kinase
   ATP + IDP => ADP + ITP  (cytoplasm)
   Genes: YNK1

3004. ADP deamination
   H+ + H2O + ADP => ammonium + IDP  (cytoplasm)

3005. PS decarboxylase (1-16:0, 2-16:1), mitochondrial membrane
   H+ + phosphatidyl-L-serine (1-16:0, 2-16:1) => CO2 + phosphatidylethanolamine (1-16:0, 2-16:1)  (mitochondrial membrane)
   Genes: PSD1

3006. PS decarboxylase (1-16:1, 2-16:1), mitochondrial membrane
   H+ + phosphatidyl-L-serine (1-16:1, 2-16:1) => CO2 + phosphatidylethanolamine (1-16:1, 2-16:1)  (mitochondrial membrane)
   Genes: PSD1

3007. PS decarboxylase (1-18:0, 2-16:1), mitochondrial membrane
   H+ + phosphatidyl-L-serine (1-18:0, 2-16:1) => CO2 + phosphatidylethanolamine (1-18:0, 2-16:1)  (mitochondrial membrane)
   Genes: PSD1

3008. PS decarboxylase (1-18:1, 2-16:1), mitochondrial membrane
   H+ + phosphatidyl-L-serine (1-18:1, 2-16:1) => CO2 + phosphatidylethanolamine (1-18:1, 2-16:1)  (mitochondrial membrane)
   Genes: PSD1

3009. PS decarboxylase (1-16:0, 2-18:1), mitochondrial membrane
   H+ + phosphatidyl-L-serine (1-16:0, 2-18:1) => CO2 + phosphatidylethanolamine (1-16:0, 2-18:1)  (mitochondrial membrane)
   Genes: PSD1

3010. PS decarboxylase (1-16:1, 2-18:1), mitochondrial membrane
   H+ + phosphatidyl-L-serine (1-16:1, 2-18:1) => CO2 + phosphatidylethanolamine (1-16:1, 2-18:1)  (mitochondrial membrane)
   Genes: PSD1

3011. PS decarboxylase (1-18:0, 2-18:1), mitochondrial membrane
   H+ + phosphatidyl-L-serine (1-18:0, 2-18:1) => CO2 + phosphatidylethanolamine (1-18:0, 2-18:1)  (mitochondrial membrane)
   Genes: PSD1

3012. PS decarboxylase (1-18:1, 2-18:1), mitochondrial membrane
   H+ + phosphatidyl-L-serine (1-18:1, 2-18:1) => CO2 + phosphatidylethanolamine (1-18:1, 2-18:1)  (mitochondrial membrane)
   Genes: PSD1

3013. PS decarboxylase (1-16:0, 2-16:1), Golgi membrane
   phosphatidyl-L-serine (1-16:0, 2-16:1) + H+ => CO2 + phosphatidylethanolamine (1-16:0, 2-16:1)  (Golgi membrane)
   Genes: PSD2

3014. PS decarboxylase (1-16:1, 2-16:1), Golgi membrane
   H+ + phosphatidyl-L-serine (1-16:1, 2-16:1) => CO2 + phosphatidylethanolamine (1-16:1, 2-16:1)  (Golgi membrane)
   Genes: PSD2

3015. PS decarboxylase (1-18:0, 2-16:1), Golgi membrane
   H+ + phosphatidyl-L-serine (1-18:0, 2-16:1) => CO2 + phosphatidylethanolamine (1-18:0, 2-16:1)  (Golgi membrane)
   Genes: PSD2

3016. PS decarboxylase (1-18:1, 2-16:1), Golgi membrane
   H+ + phosphatidyl-L-serine (1-18:1, 2-16:1) => CO2 + phosphatidylethanolamine (1-18:1, 2-16:1)  (Golgi membrane)
   Genes: PSD2

3017. PS decarboxylase (1-16:0, 2-18:1), Golgi membrane
   H+ + phosphatidyl-L-serine (1-16:0, 2-18:1) => CO2 + phosphatidylethanolamine (1-16:0, 2-18:1)  (Golgi membrane)
   Genes: PSD2

3018. PS decarboxylase (1-16:1, 2-18:1), Golgi membrane
   H+ + phosphatidyl-L-serine (1-16:1, 2-18:1) => CO2 + phosphatidylethanolamine (1-16:1, 2-18:1)  (Golgi membrane)
   Genes: PSD2

3019. PS decarboxylase (1-18:0, 2-18:1), Golgi membrane
   H+ + phosphatidyl-L-serine (1-18:0, 2-18:1) => CO2 + phosphatidylethanolamine (1-18:0, 2-18:1)  (Golgi membrane)
   Genes: PSD2

3020. PS decarboxylase (1-18:1, 2-18:1), Golgi membrane
   H+ + phosphatidyl-L-serine (1-18:1, 2-18:1) => CO2 + phosphatidylethanolamine (1-18:1, 2-18:1)  (Golgi membrane)
   Genes: PSD2

3021. PS decarboxylase (1-16:0, 2-16:1), vacuolar membrane
   phosphatidyl-L-serine (1-16:0, 2-16:1) + H+ => CO2 + phosphatidylethanolamine (1-16:0, 2-16:1)  (vacuolar membrane)
   Genes: PSD2

3022. PS decarboxylase (1-16:1, 2-16:1), vacuolar membrane
   H+ + phosphatidyl-L-serine (1-16:1, 2-16:1) => CO2 + phosphatidylethanolamine (1-16:1, 2-16:1)  (vacuolar membrane)
   Genes: PSD2

3023. PS decarboxylase (1-18:0, 2-16:1), vacuolar membrane
   H+ + phosphatidyl-L-serine (1-18:0, 2-16:1) => CO2 + phosphatidylethanolamine (1-18:0, 2-16:1)  (vacuolar membrane)
   Genes: PSD2

3024. PS decarboxylase (1-18:1, 2-16:1), vacuolar membrane
   H+ + phosphatidyl-L-serine (1-18:1, 2-16:1) => CO2 + phosphatidylethanolamine (1-18:1, 2-16:1)  (vacuolar membrane)
   Genes: PSD2

3025. PS decarboxylase (1-16:0, 2-18:1), vacuolar membrane
   H+ + phosphatidyl-L-serine (1-16:0, 2-18:1) => CO2 + phosphatidylethanolamine (1-16:0, 2-18:1)  (vacuolar membrane)
   Genes: PSD2

3026. PS decarboxylase (1-16:1, 2-18:1), vacuolar membrane
   H+ + phosphatidyl-L-serine (1-16:1, 2-18:1) => CO2 + phosphatidylethanolamine (1-16:1, 2-18:1)  (vacuolar membrane)
   Genes: PSD2

3027. PS decarboxylase (1-18:0, 2-18:1), vacuolar membrane
   H+ + phosphatidyl-L-serine (1-18:0, 2-18:1) => CO2 + phosphatidylethanolamine (1-18:0, 2-18:1)  (vacuolar membrane)
   Genes: PSD2

3028. PS decarboxylase (1-18:1, 2-18:1), vacuolar membrane
   H+ + phosphatidyl-L-serine (1-18:1, 2-18:1) => CO2 + phosphatidylethanolamine (1-18:1, 2-18:1)  (vacuolar membrane)
   Genes: PSD2

3029. phosphatidylinositol 4-kinase (1-16:0, 2-16:1), vacuolar membrane
   1-phosphatidyl-1D-myo-inositol (1-16:0, 2-16:1) + ATP => H+ + ADP + 1-phosphatidyl-1D-myo-inositol 4-phosphate (1-16:0, 2-16:1)  (vacuolar membrane)
   Genes: LSB6

3030. phosphatidylinositol 4-kinase (1-16:1, 2-16:1), vacuolar membrane
   ATP + 1-phosphatidyl-1D-myo-inositol (1-16:1, 2-16:1) => H+ + ADP + 1-phosphatidyl-1D-myo-inositol 4-phosphate (1-16:1, 2-16:1)  (vacuolar membrane)
   Genes: LSB6

3031. phosphatidylinositol 4-kinase (1-18:0, 2-16:1), vacuolar membrane
   ATP + 1-phosphatidyl-1D-myo-inositol (1-18:0, 2-16:1) => H+ + ADP + 1-phosphatidyl-1D-myo-inositol 4-phosphate (1-18:0, 2-16:1)  (vacuolar membrane)
   Genes: LSB6

3032. phosphatidylinositol 4-kinase (1-18:1, 2-16:1), vacuolar membrane
   ATP + 1-phosphatidyl-1D-myo-inositol (1-18:1, 2-16:1) => H+ + ADP + 1-phosphatidyl-1D-myo-inositol 4-phosphate (1-18:1, 2-16:1)  (vacuolar membrane)
   Genes: LSB6

3033. phosphatidylinositol 4-kinase (1-16:0, 2-18:1), vacuolar membrane
   ATP + 1-phosphatidyl-1D-myo-inositol (1-16:0, 2-18:1) => H+ + ADP + 1-phosphatidyl-1D-myo-inositol 4-phosphate (1-16:0, 2-18:1)  (vacuolar membrane)
   Genes: LSB6

3034. phosphatidylinositol 4-kinase (1-16:1, 2-18:1), vacuolar membrane
   ATP + 1-phosphatidyl-1D-myo-inositol (1-16:1, 2-18:1) => H+ + ADP + 1-phosphatidyl-1D-myo-inositol 4-phosphate (1-16:1, 2-18:1)  (vacuolar membrane)
   Genes: LSB6

3035. phosphatidylinositol 4-kinase (1-18:0, 2-18:1), vacuolar membrane
   ATP + 1-phosphatidyl-1D-myo-inositol (1-18:0, 2-18:1) => H+ + ADP + 1-phosphatidyl-1D-myo-inositol 4-phosphate (1-18:0, 2-18:1)  (vacuolar membrane)
   Genes: LSB6

3036. phosphatidylinositol 4-kinase (1-18:1, 2-18:1), vacuolar membrane
   ATP + 1-phosphatidyl-1D-myo-inositol (1-18:1, 2-18:1) => H+ + ADP + 1-phosphatidyl-1D-myo-inositol 4-phosphate (1-18:1, 2-18:1)  (vacuolar membrane)
   Genes: LSB6

3037. phosphatidylinositol 4-kinase (1-16:0, 2-16:1), nucleus
   ATP + 1-phosphatidyl-1D-myo-inositol (1-16:0, 2-16:1) => H+ + ADP + 1-phosphatidyl-1D-myo-inositol 4-phosphate (1-16:0, 2-16:1)  (nucleus)
   Genes: PIK1

3038. PI 4-P 5-kinase (1-16:0, 2-16:1), nucleus
   ATP + 1-phosphatidyl-1D-myo-inositol 4-phosphate (1-16:0, 2-16:1) => H+ + ADP + 1-phosphatidyl-1D-myo-inositol 4,5-bisphosphate (1-16:0, 2-16:1)  (nucleus)
   Genes: MSS4

3039. PI 4,5-P2 phospholipase C (1-16:0, 2-16:1), nucleus
   H2O + 1-phosphatidyl-1D-myo-inositol 4,5-bisphosphate (1-16:0, 2-16:1) => H+ + 1D-myo-inositol 1,4,5-trisphosphate + diglyceride (1-16:0, 2-16:1)  (nucleus)
   Genes: PLC1

3040. inositol-1,4,5-triphosphate 6-kinase, nucleus
   ATP + H+ + 1D-myo-inositol 1,4,5-trisphosphate => ADP + 1D-myo-inositol 1,4,5,6-tetrakisphosphate  (nucleus)
   Genes: ARG82

3041. inositol-1,4,5,6- tetrakisphosphate 3-kinase, nucleus
   ATP + H+ + 1D-myo-inositol 1,4,5,6-tetrakisphosphate => ADP + myo-inositol 1,3,4,5,6-pentakisphosphate  (nucleus)
   Genes: ARG82

3042. inositol-1,3,4,5,6-pentakisphosphate 2-kinase
   ATP + H+ + myo-inositol 1,3,4,5,6-pentakisphosphate => ADP + myo-inositol hexakisphosphate  (nucleus)
   Genes: IPK1

3043. inositol-1,4,5-trisphosphate 3-kinase, nucleus
   ATP + H+ + 1D-myo-inositol 1,4,5-trisphosphate => ADP + 1D-myo-inositol 1,3,4,5-tetrakisphosphate  (nucleus)
   Genes: ARG82

3044. inositol-1,3,4,5-triphosphate 6-kinase, nucleus
   ATP + H+ + 1D-myo-inositol 1,3,4,5-tetrakisphosphate => ADP + myo-inositol 1,3,4,5,6-pentakisphosphate  (nucleus)
   Genes: ARG82

3045. phosphatidylinositol 4-kinase (1-16:1, 2-16:1), nucleus
   ATP + 1-phosphatidyl-1D-myo-inositol (1-16:1, 2-16:1) => H+ + ADP + 1-phosphatidyl-1D-myo-inositol 4-phosphate (1-16:1, 2-16:1)  (nucleus)
   Genes: PIK1

3046. PI 4-P 5-kinase (1-16:1, 2-16:1), nucleus
   ATP + 1-phosphatidyl-1D-myo-inositol 4-phosphate (1-16:1, 2-16:1) => H+ + ADP + 1-phosphatidyl-1D-myo-inositol 4,5-bisphosphate (1-16:1, 2-16:1)  (nucleus)
   Genes: MSS4

3047. PI 4,5-P2 phospholipase C (1-16:1, 2-16:1), nucleus
   H2O + 1-phosphatidyl-1D-myo-inositol 4,5-bisphosphate (1-16:1, 2-16:1) => H+ + 1D-myo-inositol 1,4,5-trisphosphate + diglyceride (1-16:1, 2-16:1)  (nucleus)
   Genes: PLC1

3048. phosphatidylinositol 4-kinase (1-18:0, 2-16:1), nucleus
   ATP + 1-phosphatidyl-1D-myo-inositol (1-18:0, 2-16:1) => H+ + ADP + 1-phosphatidyl-1D-myo-inositol 4-phosphate (1-18:0, 2-16:1)  (nucleus)
   Genes: PIK1

3049. PI 4-P 5-kinase (1-18:0, 2-16:1), nucleus
   ATP + 1-phosphatidyl-1D-myo-inositol 4-phosphate (1-18:0, 2-16:1) => H+ + ADP + 1-phosphatidyl-1D-myo-inositol 4,5-bisphosphate (1-18:0, 2-16:1)  (nucleus)
   Genes: MSS4

3050. PI 4,5-P2 phospholipase C (1-18:0, 2-16:1), nucleus
   H2O + 1-phosphatidyl-1D-myo-inositol 4,5-bisphosphate (1-18:0, 2-16:1) => H+ + 1D-myo-inositol 1,4,5-trisphosphate + diglyceride (1-18:0, 2-16:1)  (nucleus)
   Genes: PLC1

3051. phosphatidylinositol 4-kinase (1-18:1, 2-16:1), nucleus
   ATP + 1-phosphatidyl-1D-myo-inositol (1-18:1, 2-16:1) => H+ + ADP + 1-phosphatidyl-1D-myo-inositol 4-phosphate (1-18:1, 2-16:1)  (nucleus)
   Genes: PIK1

3052. PI 4-P 5-kinase (1-18:1, 2-16:1), nucleus
   ATP + 1-phosphatidyl-1D-myo-inositol 4-phosphate (1-18:1, 2-16:1) => H+ + ADP + 1-phosphatidyl-1D-myo-inositol 4,5-bisphosphate (1-18:1, 2-16:1)  (nucleus)
   Genes: MSS4

3053. PI 4,5-P2 phospholipase C (1-18:1, 2-16:1), nucleus
   H2O + 1-phosphatidyl-1D-myo-inositol 4,5-bisphosphate (1-18:1, 2-16:1) => H+ + 1D-myo-inositol 1,4,5-trisphosphate + diglyceride (1-18:1, 2-16:1)  (nucleus)
   Genes: PLC1

3054. phosphatidylinositol 4-kinase (1-16:0, 2-18:1), nucleus
   ATP + 1-phosphatidyl-1D-myo-inositol (1-16:0, 2-18:1) => H+ + ADP + 1-phosphatidyl-1D-myo-inositol 4-phosphate (1-16:0, 2-18:1)  (nucleus)
   Genes: PIK1

3055. PI 4-P 5-kinase (1-16:0, 2-18:1), nucleus
   ATP + 1-phosphatidyl-1D-myo-inositol 4-phosphate (1-16:0, 2-18:1) => H+ + ADP + 1-phosphatidyl-1D-myo-inositol 4,5-bisphosphate (1-16:0, 2-18:1)  (nucleus)
   Genes: MSS4

3056. PI 4,5-P2 phospholipase C (1-16:0, 2-18:1), nucleus
   H2O + 1-phosphatidyl-1D-myo-inositol 4,5-bisphosphate (1-16:0, 2-18:1) => H+ + 1D-myo-inositol 1,4,5-trisphosphate + diglyceride (1-16:0, 2-18:1)  (nucleus)
   Genes: PLC1

3057. phosphatidylinositol 4-kinase (1-16:1, 2-18:1), nucleus
   ATP + 1-phosphatidyl-1D-myo-inositol (1-16:1, 2-18:1) => H+ + ADP + 1-phosphatidyl-1D-myo-inositol 4-phosphate (1-16:1, 2-18:1)  (nucleus)
   Genes: PIK1

3058. PI 4-P 5-kinase (1-16:1, 2-18:1), nucleus
   ATP + 1-phosphatidyl-1D-myo-inositol 4-phosphate (1-16:1, 2-18:1) => H+ + ADP + 1-phosphatidyl-1D-myo-inositol 4,5-bisphosphate (1-16:1, 2-18:1)  (nucleus)
   Genes: MSS4

3059. PI 4,5-P2 phospholipase C (1-16:1, 2-18:1), nucleus
   H2O + 1-phosphatidyl-1D-myo-inositol 4,5-bisphosphate (1-16:1, 2-18:1) => H+ + 1D-myo-inositol 1,4,5-trisphosphate + diglyceride (1-16:1, 2-18:1)  (nucleus)
   Genes: PLC1

3060. phosphatidylinositol 4-kinase (1-18:0, 2-18:1), nucleus
   ATP + 1-phosphatidyl-1D-myo-inositol (1-18:0, 2-18:1) => H+ + ADP + 1-phosphatidyl-1D-myo-inositol 4-phosphate (1-18:0, 2-18:1)  (nucleus)
   Genes: PIK1

3061. PI 4-P 5-kinase (1-18:0, 2-18:1), nucleus
   ATP + 1-phosphatidyl-1D-myo-inositol 4-phosphate (1-18:0, 2-18:1) => H+ + ADP + 1-phosphatidyl-1D-myo-inositol 4,5-bisphosphate (1-18:0, 2-18:1)  (nucleus)
   Genes: MSS4

3062. PI 4,5-P2 phospholipase C (1-18:0, 2-18:1), nucleus
   H2O + 1-phosphatidyl-1D-myo-inositol 4,5-bisphosphate (1-18:0, 2-18:1) => H+ + 1D-myo-inositol 1,4,5-trisphosphate + diglyceride (1-18:0, 2-18:1)  (nucleus)
   Genes: PLC1

3063. phosphatidylinositol 4-kinase (1-18:1, 2-18:1), nucleus
   ATP + 1-phosphatidyl-1D-myo-inositol (1-18:1, 2-18:1) => H+ + ADP + 1-phosphatidyl-1D-myo-inositol 4-phosphate (1-18:1, 2-18:1)  (nucleus)
   Genes: PIK1

3064. PI 4-P 5-kinase (1-18:1, 2-18:1), nucleus
   ATP + 1-phosphatidyl-1D-myo-inositol 4-phosphate (1-18:1, 2-18:1) => H+ + ADP + 1-phosphatidyl-1D-myo-inositol 4,5-bisphosphate (1-18:1, 2-18:1)  (nucleus)
   Genes: MSS4

3065. PI 4,5-P2 phospholipase C (1-18:1, 2-18:1), nucleus
   H2O + 1-phosphatidyl-1D-myo-inositol 4,5-bisphosphate (1-18:1, 2-18:1) => H+ + 1D-myo-inositol 1,4,5-trisphosphate + diglyceride (1-18:1, 2-18:1)  (nucleus)
   Genes: PLC1

3066. phosphatidylinositol 3-kinase (1-16:0, 2-16:1), vacuolar membrane
   1-phosphatidyl-1D-myo-inositol (1-16:0, 2-16:1) + ATP => H+ + ADP + 1-phosphatidyl-1D-myo-inositol 3-phosphate (1-16:0, 2-16:1)  (vacuolar membrane)
   Genes: VPS15 and VPS34

3067. PI 3-P 5-kinase (1-16:0, 2-16:1), vacuolar membrane
   ATP + 1-phosphatidyl-1D-myo-inositol 3-phosphate (1-16:0, 2-16:1) => H+ + ADP + 1-phosphatidyl-1D-myo-inositol 3,5-bisphosphate (1-16:0, 2-16:1)  (vacuolar membrane)
   Genes: FAB1

3068. PI 3,5-P2 phosphatase (1-16:0, 2-16:1), vacuolar membrane
   H2O + 1-phosphatidyl-1D-myo-inositol 3,5-bisphosphate (1-16:0, 2-16:1) => phosphate + 1-phosphatidyl-1D-myo-inositol 3-phosphate (1-16:0, 2-16:1)  (vacuolar membrane)
   Genes: VAC14 and FIG4

3069. phosphatidylinositol 3-kinase (1-16:1, 2-16:1), vacuolar membrane
   ATP + 1-phosphatidyl-1D-myo-inositol (1-16:1, 2-16:1) => H+ + ADP + 1-phosphatidyl-1D-myo-inositol 3-phosphate (1-16:1, 2-16:1)  (vacuolar membrane)
   Genes: VPS15 and VPS34

3070. PI 3-P 5-kinase (1-16:1, 2-16:1), vacuolar membrane
   ATP + 1-phosphatidyl-1D-myo-inositol 3-phosphate (1-16:1, 2-16:1) => H+ + ADP + 1-phosphatidyl-1D-myo-inositol 3,5-bisphosphate (1-16:1, 2-16:1)  (vacuolar membrane)
   Genes: FAB1

3071. PI 3,5-P2 phosphatase (1-16:1, 2-16:1), vacuolar membrane
   H2O + 1-phosphatidyl-1D-myo-inositol 3,5-bisphosphate (1-16:1, 2-16:1) => phosphate + 1-phosphatidyl-1D-myo-inositol 3-phosphate (1-16:1, 2-16:1)  (vacuolar membrane)
   Genes: VAC14 and FIG4

3072. phosphatidylinositol 3-kinase (1-18:0, 2-16:1), vacuolar membrane
   ATP + 1-phosphatidyl-1D-myo-inositol (1-18:0, 2-16:1) => H+ + ADP + 1-phosphatidyl-1D-myo-inositol 3-phosphate (1-18:0, 2-16:1)  (vacuolar membrane)
   Genes: VPS15 and VPS34

3073. PI 3-P 5-kinase (1-18:0, 2-16:1), vacuolar membrane
   ATP + 1-phosphatidyl-1D-myo-inositol 3-phosphate (1-18:0, 2-16:1) => H+ + ADP + 1-phosphatidyl-1D-myo-inositol 3,5-bisphosphate (1-18:0, 2-16:1)  (vacuolar membrane)
   Genes: FAB1

3074. PI 3,5-P2 phosphatase (1-18:0, 2-16:1), vacuolar membrane
   H2O + 1-phosphatidyl-1D-myo-inositol 3,5-bisphosphate (1-18:0, 2-16:1) => phosphate + 1-phosphatidyl-1D-myo-inositol 3-phosphate (1-18:0, 2-16:1)  (vacuolar membrane)
   Genes: VAC14 and FIG4

3075. phosphatidylinositol 3-kinase (1-18:1, 2-16:1), vacuolar membrane
   ATP + 1-phosphatidyl-1D-myo-inositol (1-18:1, 2-16:1) => H+ + ADP + 1-phosphatidyl-1D-myo-inositol 3-phosphate (1-18:1, 2-16:1)  (vacuolar membrane)
   Genes: VPS15 and VPS34

3076. PI 3-P 5-kinase (1-18:1, 2-16:1), vacuolar membrane
   ATP + 1-phosphatidyl-1D-myo-inositol 3-phosphate (1-18:1, 2-16:1) => H+ + ADP + 1-phosphatidyl-1D-myo-inositol 3,5-bisphosphate (1-18:1, 2-16:1)  (vacuolar membrane)
   Genes: FAB1

3077. PI 3,5-P2 phosphatase (1-18:1, 2-16:1), vacuolar membrane
   H2O + 1-phosphatidyl-1D-myo-inositol 3,5-bisphosphate (1-18:1, 2-16:1) => phosphate + 1-phosphatidyl-1D-myo-inositol 3-phosphate (1-18:1, 2-16:1)  (vacuolar membrane)
   Genes: VAC14 and FIG4

3078. phosphatidylinositol 3-kinase (1-16:0, 2-18:1), vacuolar membrane
   ATP + 1-phosphatidyl-1D-myo-inositol (1-16:0, 2-18:1) => H+ + ADP + 1-phosphatidyl-1D-myo-inositol 3-phosphate (1-16:0, 2-18:1)  (vacuolar membrane)
   Genes: VPS15 and VPS34

3079. PI 3-P 5-kinase (1-16:0, 2-18:1), vacuolar membrane
   ATP + 1-phosphatidyl-1D-myo-inositol 3-phosphate (1-16:0, 2-18:1) => H+ + ADP + 1-phosphatidyl-1D-myo-inositol 3,5-bisphosphate (1-16:0, 2-18:1)  (vacuolar membrane)
   Genes: FAB1

3080. PI 3,5-P2 phosphatase (1-16:0, 2-18:1), vacuolar membrane
   H2O + 1-phosphatidyl-1D-myo-inositol 3,5-bisphosphate (1-16:0, 2-18:1) => phosphate + 1-phosphatidyl-1D-myo-inositol 3-phosphate (1-16:0, 2-18:1)  (vacuolar membrane)
   Genes: VAC14 and FIG4

3081. phosphatidylinositol 3-kinase (1-16:1, 2-18:1), vacuolar membrane
   ATP + 1-phosphatidyl-1D-myo-inositol (1-16:1, 2-18:1) => H+ + ADP + 1-phosphatidyl-1D-myo-inositol 3-phosphate (1-16:1, 2-18:1)  (vacuolar membrane)
   Genes: VPS15 and VPS34

3082. PI 3-P 5-kinase (1-16:1, 2-18:1), vacuolar membrane
   ATP + 1-phosphatidyl-1D-myo-inositol 3-phosphate (1-16:1, 2-18:1) => H+ + ADP + 1-phosphatidyl-1D-myo-inositol 3,5-bisphosphate (1-16:1, 2-18:1)  (vacuolar membrane)
   Genes: FAB1

3083. PI 3,5-P2 phosphatase (1-16:1, 2-18:1), vacuolar membrane
   H2O + 1-phosphatidyl-1D-myo-inositol 3,5-bisphosphate (1-16:1, 2-18:1) => phosphate + 1-phosphatidyl-1D-myo-inositol 3-phosphate (1-16:1, 2-18:1)  (vacuolar membrane)
   Genes: VAC14 and FIG4

3084. phosphatidylinositol 3-kinase (1-18:0, 2-18:1), vacuolar membrane
   ATP + 1-phosphatidyl-1D-myo-inositol (1-18:0, 2-18:1) => H+ + ADP + 1-phosphatidyl-1D-myo-inositol 3-phosphate (1-18:0, 2-18:1)  (vacuolar membrane)
   Genes: VPS15 and VPS34

3085. PI 3-P 5-kinase (1-18:0, 2-18:1), vacuolar membrane
   ATP + 1-phosphatidyl-1D-myo-inositol 3-phosphate (1-18:0, 2-18:1) => H+ + ADP + 1-phosphatidyl-1D-myo-inositol 3,5-bisphosphate (1-18:0, 2-18:1)  (vacuolar membrane)
   Genes: FAB1

3086. PI 3,5-P2 phosphatase (1-18:0, 2-18:1), vacuolar membrane
   H2O + 1-phosphatidyl-1D-myo-inositol 3,5-bisphosphate (1-18:0, 2-18:1) => phosphate + 1-phosphatidyl-1D-myo-inositol 3-phosphate (1-18:0, 2-18:1)  (vacuolar membrane)
   Genes: VAC14 and FIG4

3087. phosphatidylinositol 3-kinase (1-18:1, 2-18:1), vacuolar membrane
   ATP + 1-phosphatidyl-1D-myo-inositol (1-18:1, 2-18:1) => H+ + ADP + 1-phosphatidyl-1D-myo-inositol 3-phosphate (1-18:1, 2-18:1)  (vacuolar membrane)
   Genes: VPS15 and VPS34

3088. PI 3-P 5-kinase (1-18:1, 2-18:1), vacuolar membrane
   ATP + 1-phosphatidyl-1D-myo-inositol 3-phosphate (1-18:1, 2-18:1) => H+ + ADP + 1-phosphatidyl-1D-myo-inositol 3,5-bisphosphate (1-18:1, 2-18:1)  (vacuolar membrane)
   Genes: FAB1

3089. PI 3,5-P2 phosphatase (1-18:1, 2-18:1), vacuolar membrane
   H2O + 1-phosphatidyl-1D-myo-inositol 3,5-bisphosphate (1-18:1, 2-18:1) => phosphate + 1-phosphatidyl-1D-myo-inositol 3-phosphate (1-18:1, 2-18:1)  (vacuolar membrane)
   Genes: VAC14 and FIG4

3090. PC phospholipase B (1-16:0, 2-16:1), cell envelope
   phosphatidylcholine (1-16:0, 2-16:1) + H2O => H+ + 1-acylglycerophosphocholine (16:0) + palmitoleate  (cell envelope)
   Genes: PLB1

3091. LPC phospholipase B (16:0), cell envelope
   H2O + 1-acylglycerophosphocholine (16:0) => H+ + sn-glycero-3-phosphocholine + palmitate  (cell envelope)
   Genes: PLB1

3092. PC phospholipase B (1-16:1, 2-16:1), cell envelope
   H2O + phosphatidylcholine (1-16:1, 2-16:1) => H+ + palmitoleate + 1-acylglycerophosphocholine (16:1)  (cell envelope)
   Genes: PLB1

3093. LPC phospholipase B (16:1), cell envelope
   H2O + 1-acylglycerophosphocholine (16:1) => H+ + palmitoleate + sn-glycero-3-phosphocholine  (cell envelope)
   Genes: PLB1

3094. PC phospholipase B (1-18:0, 2-16:1), cell envelope
   H2O + phosphatidylcholine (1-18:0, 2-16:1) => H+ + palmitoleate + 1-acylglycerophosphocholine (18:0)  (cell envelope)
   Genes: PLB1

3095. LPC phospholipase B (18:0), cell envelope
   H2O + 1-acylglycerophosphocholine (18:0) => H+ + sn-glycero-3-phosphocholine + stearate  (cell envelope)
   Genes: PLB1

3096. PC phospholipase B (1-18:1, 2-16:1), cell envelope
   H2O + phosphatidylcholine (1-18:1, 2-16:1) => H+ + palmitoleate + 1-acylglycerophosphocholine (18:1)  (cell envelope)
   Genes: PLB1

3097. LPC phospholipase B (18:1), cell envelope
   H2O + 1-acylglycerophosphocholine (18:1) => H+ + oleate + sn-glycero-3-phosphocholine  (cell envelope)
   Genes: PLB1

3098. PC phospholipase B (1-16:0, 2-18:1), cell envelope
   H2O + phosphatidylcholine (1-16:0, 2-18:1) => H+ + 1-acylglycerophosphocholine (16:0) + oleate  (cell envelope)
   Genes: PLB1

3099. PC phospholipase B (1-16:1, 2-18:1), cell envelope
   H2O + phosphatidylcholine (1-16:1, 2-18:1) => H+ + 1-acylglycerophosphocholine (16:1) + oleate  (cell envelope)
   Genes: PLB1

3100. PC phospholipase B (1-18:0, 2-18:1), cell envelope
   H2O + phosphatidylcholine (1-18:0, 2-18:1) => H+ + 1-acylglycerophosphocholine (18:0) + oleate  (cell envelope)
   Genes: PLB1

3101. PC phospholipase B (1-18:1, 2-18:1), cell envelope
   H2O + phosphatidylcholine (1-18:1, 2-18:1) => H+ + 1-acylglycerophosphocholine (18:1) + oleate  (cell envelope)
   Genes: PLB1

3102. PE phospholipase B (1-16:0, 2-16:1), cell envelope
   H2O + phosphatidylethanolamine (1-16:0, 2-16:1) => H+ + palmitoleate + 1-acylglycerophosphoethanolamine (16:0)  (cell envelope)
   Genes: PLB2

3103. LPE phospholipase B (16:0), cell envelope
   H2O + 1-acylglycerophosphoethanolamine (16:0) => H+ + palmitate + sn-glycero-3-phosphoethanolamine  (cell envelope)
   Genes: PLB2

3104. LPE phospholipase B (16:0), cell envelope
   H2O + 1-acylglycerophosphoethanolamine (16:0) => H+ + palmitate + sn-glycero-3-phosphoethanolamine  (cell envelope)
   Genes: PLB1

3105. PE phospholipase B (1-16:0, 2-16:1), cell envelope
   H2O + phosphatidylethanolamine (1-16:0, 2-16:1) => H+ + palmitoleate + 1-acylglycerophosphoethanolamine (16:0)  (cell envelope)
   Genes: PLB1

3106. PE phospholipase B (1-16:1, 2-16:1), cell envelope
   H2O + phosphatidylethanolamine (1-16:1, 2-16:1) => H+ + palmitoleate + 1-acylglycerophosphoethanolamine (16:1)  (cell envelope)
   Genes: PLB2

3107. LPE phospholipase B (16:1), cell envelope
   H2O + 1-acylglycerophosphoethanolamine (16:1) => H+ + palmitoleate + sn-glycero-3-phosphoethanolamine  (cell envelope)
   Genes: PLB2

3108. LPE phospholipase B (16:1), cell envelope
   H2O + 1-acylglycerophosphoethanolamine (16:1) => H+ + palmitoleate + sn-glycero-3-phosphoethanolamine  (cell envelope)
   Genes: PLB1

3109. PE phospholipase B (1-16:1, 2-16:1), cell envelope
   H2O + phosphatidylethanolamine (1-16:1, 2-16:1) => H+ + palmitoleate + 1-acylglycerophosphoethanolamine (16:1)  (cell envelope)
   Genes: PLB1

3110. PE phospholipase B (1-18:0, 2-16:1), cell envelope
   H2O + phosphatidylethanolamine (1-18:0, 2-16:1) => H+ + palmitoleate + 1-acylglycerophosphoethanolamine (18:0)  (cell envelope)
   Genes: PLB2